Cardiolipin Biosynthesis CL(18:1(9Z)/18:1(9Z)/20:3(5Z,8Z,11Z)/20:3(5Z,8Z,11Z)) (SMP0084797, PW085815)

Organism: Caenorhabditis elegans
Category: Metabolite Pathway / Metabolic

Description
Cardiolipin (CL) is an important component of the inner mitochondrial membrane where it constitutes about 20% of the total lipid composition. It is essential for the optimal function of numerous enzymes that are involved in mitochondrial energy metabolism (Wikipedia). Cardiolipin biosynthesis occurs mainly in the mitochondria, but there also exists an alternative synthesis route for CDP-diacylglycerol that takes place in the endoplasmic reticulum. This second route may supplement this pathway. All membrane-localized enzymes are coloured dark green in the image. First, dihydroxyacetone phosphate (or glycerone phosphate) from glycolysis is used by the cytosolic enzyme glycerol-3-phosphate dehydrogenase [NAD(+)] to synthesize sn-glycerol 3-phosphate. Second, the mitochondrial outer membrane enzyme glycerol-3-phosphate acyltransferase esterifies an acyl-group to the sn-1 position of sn-glycerol 3-phosphate to form 1-acyl-sn-glycerol 3-phosphate (lysophosphatidic acid or LPA). Third, the enzyme 1-acyl-sn-glycerol-3-phosphate acyltransferase converts LPA into phosphatidic acid (PA or 1,2-diacyl-sn-glycerol 3-phosphate) by esterifying an acyl-group to the sn-2 position of the glycerol backbone. PA is then transferred to the inner mitochondrial membrane to continue cardiolipin synthesis. Fourth, magnesium-dependent phosphatidate cytidylyltransferase catalyzes the conversion of PA into CDP-diacylglycerol. Fifth, CDP-diacylglycerol--glycerol-3-phosphate 3-phosphatidyltransferase synthesizes phosphatidylglycerophosphate (PGP). Sixth, phosphatidylglycerophosphatase and protein-tyrosine phosphatase dephosphorylates PGP to form phosphatidylglycerol (PG). Last, cardiolipin synthase catalyzes the synthesis of cardiolipin by transferring a phosphatidyl group from a second CDP-diacylglycerol to PG.

Proteins
Probable glycerol-3-phosphate dehydrogenase 2 (gpdh-2, P34517); Probable cardiolipin synthase (CMP-forming) (crls-1, O01916); Uncharacterized protein (F13D11.3, Q19388); CDP-diacylglycerol--glycerol-3-phosphate 3-phosphatidyltransferase (pgs-1, Q9BL79); Phosphatidate cytidylyltransferase (cdgs-1, P53439); Putative 1-acyl-sn-glycerol-3-phosphate acyltransferase acl-1 (acl-1, Q93841); Probable glycerol-3-phosphate acyltransferase, mitochondrial (acl-6, Q22949)

Metabolites
CDP-DG(18:1(9Z)/18:1(9Z)); CDP-DG(20:3(5Z,8Z,11Z)/20:3(5Z,8Z,11Z)); CL(18:1(9Z)/18:1(9Z)/20:3(5Z,8Z,11Z)/20:3(5Z,8Z,11Z)); Coenzyme A; Cytidine monophosphate; Cytidine triphosphate; Dihydroxyacetone phosphate; Glycerol 3-phosphate; Hydrogen Ion; LPA(18:1(9Z)/0:0); NAD; NADH; Oleoyl-CoA; PA(18:1(9Z)/18:1(9Z)); PG(18:1(9Z)/18:1(9Z)); PGP(18:1(9Z)/18:1(9Z)); Phosphate; Pyrophosphate; Water

Reactions
1. NADH + Dihydroxyacetone phosphate + Hydrogen Ion => NAD + Glycerol 3-phosphate; enzyme: Glycerol-3-phosphate dehydrogenase [NAD(+)], cytoplasmic (gpdh-2)
2. Oleoyl-CoA + Glycerol 3-phosphate => Coenzyme A + LPA(18:1(9Z)/0:0); enzyme: Probable glycerol-3-phosphate acyltransferase, mitochondrial (acl-6)
3. LPA(18:1(9Z)/0:0) + Oleoyl-CoA => Coenzyme A + PA(18:1(9Z)/18:1(9Z)); enzyme: Putative 1-acyl-sn-glycerol-3-phosphate acyltransferase acl-1 (acl-1)
4. Transport: PA(18:1(9Z)/18:1(9Z)) [Mitochondrial Outer Membrane] => PA(18:1(9Z)/18:1(9Z)) [Mitochondrial Inner Membrane]
5. Cytidine triphosphate + PA(18:1(9Z)/18:1(9Z)) => CDP-DG(18:1(9Z)/18:1(9Z)) + Pyrophosphate; enzyme: Phosphatidate cytidylyltransferase (cdgs-1); EC 2.7.7.41
6. CDP-DG(18:1(9Z)/18:1(9Z)) + Glycerol 3-phosphate => Cytidine monophosphate + PGP(18:1(9Z)/18:1(9Z)); enzyme: CDP-diacylglycerol--glycerol-3-phosphate 3-phosphatidyltransferase (pgs-1); EC 2.7.8.5
7. Water + PGP(18:1(9Z)/18:1(9Z)) => PG(18:1(9Z)/18:1(9Z)) + Phosphate; enzyme: Uncharacterized protein (F13D11.3)
8. PG(18:1(9Z)/18:1(9Z)) + CDP-DG(20:3(5Z,8Z,11Z)/20:3(5Z,8Z,11Z)) => Cytidine monophosphate + CL(18:1(9Z)/18:1(9Z)/20:3(5Z,8Z,11Z)/20:3(5Z,8Z,11Z)); enzyme: Probable cardiolipin synthase (CMP-forming) (crls-1)

Linked pathways
Glycolysis via Dihydroxyacetone phosphate

References
PMID 22409430, PMID 28978773, PMID 26121959, PMID 7906398, PMID 9851916, PMID 24449268